SRR9220738.asm1 (Gibbons-Lab/2021_microbiome_course_data): Secondary transporters
Organism: an organism or community that the file does not name
6 reactions and 3 genes.
The model file names no subsystems; reactions are grouped by the subsystem or pathway that their identifiers have in BiGG, VMH, KEGG or MetaCyc, so a group may be only a fragment of its pathway.

- Cellobiose [extracellular space] + H+ [extracellular space] => Cellobiose [cytosol] + H+ [cytosol]. CELBt2, encoded by k141_29_95.
- 2-Dehydro-3-deoxy-D-gluconate [extracellular space] + H+ [extracellular space] => 2-Dehydro-3-deoxy-D-gluconate [cytosol] + H+ [cytosol]. 2-dehydro-3-deoxy-D-gluconate transport via proton symport, reversible, no gene assigned.
- Beta D-Galactose [extracellular space] + H+ [extracellular space] => Beta D-Galactose [cytosol] + H+ [cytosol]. GALt2_3, encoded by k141_29_95.
- Alpha D-glucose [extracellular space] + H+ [extracellular space] => Alpha D-glucose [cytosol] + H+ [cytosol]. GLCAt2, encoded by k141_29_95.
- H+ [extracellular space] + D-Sorbitol [extracellular space] => H+ [cytosol] + D-Sorbitol [cytosol]. D sorbitol transport in via proton symport, encoded by k141_12_42 or k141_29_95.
- Uracil [extracellular space] + Xanthine [extracellular space] => Uracil [cytosol] + Xanthine [cytosol]. XANt3, encoded by k141_29_221.